# De Novo Triacylglycerol Biosynthesis TG(14:1(9Z)/22:4(7Z,10Z,13Z,16Z)/24:1(15Z)) (SMP0064728, PW065738)

Organism: Mus musculus
Category: Metabolic

## Description
A triglyceride (TG, triacylglycerol, TAG, or triacylglyceride) is an ester derived from glycerol and three fatty acids. Triglycerides are the main constituents of body fat in humans and other animals, as well as vegetable fat. They are also present in the blood to enable the bidirectional transference of adipose fat and blood glucose from the liver, and are a major component of human skin oils (Wikipedia). De novo biosynthesis of triglycerides is also known as the phosphatidic acid pathway, and it is mainly associated with the liver and adipose tissue. All membrane-localized enzymes are coloured dark green in the image. First, dihydroxyacetone phosphate (or glycerone phosphate) from glycolysis is used by the cytosolic enzyme glycerol-3-phosphate dehydrogenase [NAD(+)] to synthesize sn-glycerol 3-phosphate. Second, the mitochondrial outer membrane enzyme glycerol-3-phosphate acyltransferase esterifies an acyl-group to the sn-1 position of sn-glycerol 3-phosphate to form 1-acyl-sn-glycerol 3-phosphate (lysophosphatidic acid or LPA). The next three steps are localized to the endoplasmic reticulum membrane. The enzyme 1-acyl-sn-glycerol-3-phosphate acyltransferase converts LPA into phosphatidic acid (1,2-diacyl-sn-glycerol 3-phosphate) by esterifying an acyl-group to the sn-2 position of the glycerol backbone. Next, magnesium-dependent phosphatidate phosphatase catalyzes the conversion of phosphatidic acid into diacylglycerol. Last, the enzyme diacylglycerol O-acyltransferase synthesizes triacylglycerol from diacylglycerol and a fatty acyl-CoA.

## Proteins
Diacylglycerol O-acyltransferase 1 (Dgat1, Q9Z2A7); Glycerol-3-phosphate acyltransferase 1, mitochondrial (Gpam, Q61586); Phosphatidate phosphatase LPIN1 (Lpin1, Q91ZP3); 1-acyl-sn-glycerol-3-phosphate acyltransferase beta (Agpat2, Q8K3K7); Glycerol-3-phosphate dehydrogenase [NAD(+)], cytoplasmic (Gpd1, P13707)

## Metabolites
Adrenoyl-CoA; Coenzyme A; DG(14:1(9Z)/22:4(7Z,10Z,13Z,16Z)/0:0); Dihydroxyacetone phosphate; Glycerol 3-phosphate; Hydrogen Ion; LPA(14:1(9Z)/0:0); Myristoleoyl-CoA; NAD; NADH; Nervonoyl-CoA; PA(14:1(9Z)/22:4(7Z,10Z,13Z,16Z)); Phosphate; TG(14:1(9Z)/22:4(7Z,10Z,13Z,16Z)/24:1(15Z)); Water

## Reactions and transport
1. NADH + Dihydroxyacetone phosphate + Hydrogen Ion => NAD + Glycerol 3-phosphate; catalysed by Glycerol-3-phosphate dehydrogenase [NAD(+)], cytoplasmic (Gpd1)
2. Myristoleoyl-CoA + Glycerol 3-phosphate => Coenzyme A + LPA(14:1(9Z)/0:0); catalysed by Glycerol-3-phosphate acyltransferase 1, mitochondrial (Gpam)
3. Transport: LPA(14:1(9Z)/0:0) [Mitochondrial Outer Membrane] => LPA(14:1(9Z)/0:0) [Endoplasmic Reticulum Membrane]
4. LPA(14:1(9Z)/0:0) + Adrenoyl-CoA => Coenzyme A + PA(14:1(9Z)/22:4(7Z,10Z,13Z,16Z)); catalysed by 1-acyl-sn-glycerol-3-phosphate acyltransferase beta (Agpat2)
5. Water + PA(14:1(9Z)/22:4(7Z,10Z,13Z,16Z)) => DG(14:1(9Z)/22:4(7Z,10Z,13Z,16Z)/0:0) + Phosphate; catalysed by Phosphatidate phosphatase LPIN1 (Lpin1)
6. Nervonoyl-CoA + DG(14:1(9Z)/22:4(7Z,10Z,13Z,16Z)/0:0) => Coenzyme A + TG(14:1(9Z)/22:4(7Z,10Z,13Z,16Z)/24:1(15Z)); catalysed by Diacylglycerol O-acyltransferase 1 (Dgat1)

## Linked pathways
Glycolysis via Dihydroxyacetone phosphate